A KEGG organism pathway
Organism: Brachybacterium avium (Prokaryotes > Bacteria > Actinomycetota > Brachybacterium)
Projected from a reference pathway through KEGG orthologs, so not all of it need apply to this organism.
Only part of this genome's gene assignments is listed here.

Reactions:
  Acetyl-[acyl-carrier protein] + Malonyl-[acyl-carrier protein] => Acetoacetyl-[acp]. Acetyl-[acyl-carrier protein] + Malonyl-[acyl-carrier protein] <=> Acetoacetyl-[acp] + CO2 + Acyl-carrier protein (R04355, EC 2.3.1.179). Catalysed by 3-oxoacyl-[acyl-carrier-protein] synthase II: CFK39_00905.
  Acetoacetyl-[acp] => (3R)-3-Hydroxybutanoyl-[acyl-carrier protein]. (3R)-3-Hydroxybutanoyl-[acyl-carrier protein] + NADP+ <=> Acetoacetyl-[acp] + NADPH + H+ (R04533, EC 1.1.1.100). Catalysed by 3-oxoacyl-[acyl-carrier protein] reductase: CFK39_09070, CFK39_10920.
  Butyryl-[acp] + Malonyl-[acyl-carrier protein] => 3-Oxohexanoyl-[acp]. Butyryl-[acp] + Malonyl-[acyl-carrier protein] <=> 3-Oxohexanoyl-[acp] + CO2 + Acyl-carrier protein (R04952, EC 2.3.1.179). Catalysed by 3-oxoacyl-[acyl-carrier-protein] synthase II: CFK39_00905.
  3-Oxohexanoyl-[acp] => (3R)-3-Hydroxyhexanoyl-[acyl-carrier protein]. (3R)-3-Hydroxyhexanoyl-[acyl-carrier protein] + NADP+ <=> 3-Oxohexanoyl-[acp] + NADPH + H+ (R04953, EC 1.1.1.100). Catalysed by 3-oxoacyl-[acyl-carrier protein] reductase: CFK39_09070, CFK39_10920.
  Hexanoyl-[acp] + Malonyl-[acyl-carrier protein] => 3-Oxooctanoyl-[acp]. Hexanoyl-[acp] + Malonyl-[acyl-carrier protein] <=> 3-Oxooctanoyl-[acp] + CO2 + Acyl-carrier protein (R04957, EC 2.3.1.179). Catalysed by 3-oxoacyl-[acyl-carrier-protein] synthase II: CFK39_00905.
  3-Oxooctanoyl-[acp] => (3R)-3-Hydroxyoctanoyl-[acyl-carrier protein]. (3R)-3-Hydroxyoctanoyl-[acyl-carrier protein] + NADP+ <=> 3-Oxooctanoyl-[acp] + NADPH + H+ (R04536, EC 1.1.1.100). Catalysed by 3-oxoacyl-[acyl-carrier protein] reductase: CFK39_09070, CFK39_10920.
  Octanoyl-[acp] + Malonyl-[acyl-carrier protein] => 3-Oxodecanoyl-[acp]. Octanoyl-[acp] + Malonyl-[acyl-carrier protein] <=> 3-Oxodecanoyl-[acp] + CO2 + Acyl-carrier protein (R04960, EC 2.3.1.179). Catalysed by 3-oxoacyl-[acyl-carrier-protein] synthase II: CFK39_00905.
  3-Oxodecanoyl-[acp] => (3R)-3-Hydroxydecanoyl-[acyl-carrier protein]. (3R)-3-Hydroxydecanoyl-[acyl-carrier protein] + NADP+ <=> 3-Oxodecanoyl-[acp] + NADPH (R04534, EC 1.1.1.100). Catalysed by 3-oxoacyl-[acyl-carrier protein] reductase: CFK39_09070, CFK39_10920.
  Decanoyl-[acp] + Malonyl-[acyl-carrier protein] => 3-Oxododecanoyl-[acp]. Decanoyl-[acp] + Malonyl-[acyl-carrier protein] <=> 3-Oxododecanoyl-[acp] + CO2 + Acyl-carrier protein (R04963, EC 2.3.1.179). Catalysed by 3-oxoacyl-[acyl-carrier-protein] synthase II: CFK39_00905.
  3-Oxododecanoyl-[acp] => (3R)-3-Hydroxydodecanoyl-[acyl-carrier protein]. (3R)-3-Hydroxydodecanoyl-[acyl-carrier protein] + NADP+ <=> 3-Oxododecanoyl-[acp] + NADPH + H+ (R04964, EC 1.1.1.100). Catalysed by 3-oxoacyl-[acyl-carrier protein] reductase: CFK39_09070, CFK39_10920.
  Dodecanoyl-[acyl-carrier protein] + Malonyl-[acyl-carrier protein] => 3-Oxotetradecanoyl-[acp]. Dodecanoyl-[acyl-carrier protein] + Malonyl-[acyl-carrier protein] <=> 3-Oxotetradecanoyl-[acp] + CO2 + Acyl-carrier protein (R04726, EC 2.3.1.179). Catalysed by 3-oxoacyl-[acyl-carrier-protein] synthase II: CFK39_00905.
  3-Oxotetradecanoyl-[acp] => (3R)-3-Hydroxytetradecanoyl-[acyl-carrier protein]. (3R)-3-Hydroxytetradecanoyl-[acyl-carrier protein] + NADP+ <=> 3-Oxotetradecanoyl-[acp] + NADPH + H+ (R04566, EC 1.1.1.100). Catalysed by 3-oxoacyl-[acyl-carrier protein] reductase: CFK39_09070, CFK39_10920.
  Tetradecanoyl-[acp] + Malonyl-[acyl-carrier protein] => 3-Oxohexadecanoyl-[acp]. Tetradecanoyl-[acp] + Malonyl-[acyl-carrier protein] <=> 3-Oxohexadecanoyl-[acp] + CO2 + Acyl-carrier protein (R04968, EC 2.3.1.179). Catalysed by 3-oxoacyl-[acyl-carrier-protein] synthase II: CFK39_00905.
  3-Oxohexadecanoyl-[acp] => (3R)-3-Hydroxypalmitoyl-[acyl-carrier protein]. (3R)-3-Hydroxypalmitoyl-[acyl-carrier protein] + NADP+ <=> 3-Oxohexadecanoyl-[acp] + NADPH + H+ (R04543, EC 1.1.1.100). Catalysed by 3-oxoacyl-[acyl-carrier protein] reductase: CFK39_09070, CFK39_10920.
  Palmitoyl-CoA => trans-Hexadec-2-enoyl-CoA. Palmitoyl-CoA + FAD <=> trans-Hexadec-2-enoyl-CoA + FADH2 (R01279, EC 1.3.3.6). Catalysed by acyl-CoA oxidase: CFK39_04115.
  Tetradecanoyl-CoA => trans-Tetradec-2-enoyl-CoA. Tetradecanoyl-CoA + FAD <=> trans-Tetradec-2-enoyl-CoA + FADH2 (R03990, EC 1.3.3.6). Catalysed by acyl-CoA oxidase: CFK39_04115.
  Lauroyl-CoA => 2-trans-Dodecenoyl-CoA. Lauroyl-CoA + FAD <=> 2-trans-Dodecenoyl-CoA + FADH2 (R03857, EC 1.3.3.6). Catalysed by acyl-CoA oxidase: CFK39_04115.
  Decanoyl-CoA => trans-Dec-2-enoyl-CoA. Decanoyl-CoA + FAD <=> trans-Dec-2-enoyl-CoA + FADH2 (R04754, EC 1.3.3.6). Catalysed by acyl-CoA oxidase: CFK39_04115.
  Octanoyl-CoA => trans-Oct-2-enoyl-CoA. Octanoyl-CoA + FAD <=> trans-Oct-2-enoyl-CoA + FADH2 (R03777, EC 1.3.3.6). Catalysed by acyl-CoA oxidase: CFK39_04115.
  Hexanoyl-CoA => trans-Hex-2-enoyl-CoA. Hexanoyl-CoA + FAD <=> trans-Hex-2-enoyl-CoA + FADH2 (R04751, EC 1.3.3.6). Catalysed by acyl-CoA oxidase: CFK39_04115.
  3-Oxohexanoyl-CoA <=> Butanoyl-CoA + Acetyl-CoA. Acetyl-CoA + Butanoyl-CoA <=> CoA + 3-Oxohexanoyl-CoA (R01177, EC 2.3.1.9). Catalysed by acetyl-CoA C-acetyltransferase: CFK39_04860, CFK39_07505.
  Butanoyl-CoA <=> Crotonoyl-CoA. Butanoyl-CoA + FAD <=> FADH2 + Crotonoyl-CoA (R01175, EC 1.3.3.6). Catalysed by acyl-CoA oxidase: CFK39_04115.
  Acetoacetyl-CoA <=> Acetyl-CoA. 2 Acetyl-CoA <=> CoA + Acetoacetyl-CoA (R00238, EC 2.3.1.9). Catalysed by acetyl-CoA C-acetyltransferase: CFK39_04860, CFK39_07505.
  (6Z,9Z,12Z,15Z,18Z,21Z)-Tetracosahexaenoyl-CoA => (2E,6Z,9Z,12Z,15Z,18Z,21Z)-Tetracosaheptaenoyl-CoA. (6Z,9Z,12Z,15Z,18Z,21Z)-Tetracosahexaenoyl-CoA + Oxygen <=> (2E,6Z,9Z,12Z,15Z,18Z,21Z)-Tetracosaheptaenoyl-CoA + Hydrogen peroxide (R07934, EC 1.3.3.6). Catalysed by acyl-CoA oxidase: CFK39_04115.
  (6Z,9Z,12Z,15Z,18Z)-Tetracosapentaenoyl-CoA => (2E,6Z,9Z,12Z,15Z,18Z)-Tetracosahexaenoyl-CoA. (6Z,9Z,12Z,15Z,18Z)-Tetracosapentaenoyl-CoA + Oxygen <=> (2E,6Z,9Z,12Z,15Z,18Z)-Tetracosahexaenoyl-CoA + Hydrogen peroxide (R07950, EC 1.3.3.6). Catalysed by acyl-CoA oxidase: CFK39_04115.
  Acetyl-CoA => Malonyl-CoA. ATP + Acetyl-CoA + HCO3- <=> ADP + Orthophosphate + Malonyl-CoA (R00742, EC 6.4.1.2). Catalysed by acetyl-CoA/propionyl-CoA/long-chain acyl-CoA carboxylase, biotin carboxylase, biotin carboxyl carrier protein: CFK39_02935.
  Acetyl-CoA + Malonyl-[acyl-carrier protein] => Acetoacetyl-[acp]. Acetyl-CoA + Malonyl-[acyl-carrier protein] <=> Acetoacetyl-[acp] + CoA + CO2 (R10707, EC 2.3.1.180). Catalysed by 3-oxoacyl-[acyl-carrier-protein] synthase III: CFK39_06125.
  Hexadecanoyl-[acp] => 3-Oxostearoyl-[acp]. Hexadecanoyl-[acp] + Malonyl-[acyl-carrier protein] <=> 3-Oxostearoyl-[acp] + Acyl-carrier protein + CO2 (R07762, EC 2.3.1.179). Catalysed by 3-oxoacyl-[acyl-carrier-protein] synthase II: CFK39_00905.
  3-Oxostearoyl-[acp] => (3R)-3-Hydroxyoctadecanoyl-[acyl-carrier protein]. 3-Oxostearoyl-[acp] + NADPH + H+ <=> (3R)-3-Hydroxyoctadecanoyl-[acyl-carrier protein] + NADP+ (R07763, EC 1.1.1.100). Catalysed by 3-oxoacyl-[acyl-carrier protein] reductase: CFK39_09070, CFK39_10920.

The pathway described above: Fatty acid metabolism - Brachybacterium avium
KEGG pathway brv01212
Class: Pathway map
